One subsystem of Phycisphaera-mikurensis (paromita98/RECONSTRUCTION-OF-GENOME-SCALE-METABOLIC-MODEL), a genome-scale metabolic model of Phycisphaera mikurensis: 6 reactions and 1 gene.

1. N6-(L-1,3-Dicarboxypropyl)-L-lysine:NADP+ oxidoreductase (L-lysine-forming), EC 1.5.1.8
   H2O + NADP + Saccharopine <-> H+ + 2-Oxoglutarate + NADPH + L-Lysine  (cytosol)

2. L-2-Aminoadipate:2-oxoglutarate aminotransferase, EC 2.6.1.39
   2-Oxoglutarate + L-2-Aminoadipate <-> L-Glutamate + 2-Oxoadipate  (cytosol)

3. N6-(L-1,3-Dicarboxypropyl)-L-lysine:NAD+ oxidoreductase, EC 1.5.1.9
   H2O + NAD + Saccharopine <-> H+ + NADH + L-Glutamate + 2-Aminoadipate 6-semialdehyde  (cytosol)

4. L-2-Aminoadipate-6-semialdehyde:NAD+ 6-oxidoreductase, EC 1.2.1.31
   H2O + NAD + 2-Aminoadipate 6-semialdehyde <-> 2 H+ + NADH + L-2-Aminoadipate  (cytosol)
   Genes: NC_017080_1_1054003_1055451

5. L-2-Aminoadipate-6-semialdehyde:NADP+ 6-oxidoreductase, EC 1.2.1.31
   H2O + NADP + 2-Aminoadipate 6-semialdehyde <-> 2 H+ + NADPH + L-2-Aminoadipate  (cytosol)
   Genes: NC_017080_1_1054003_1055451

6. L-2-Aminoadipate-6-semialdehyde:NAD(P)+ 6-oxidoreductase, EC 1.2.1.31
   PPi + alpha-Aminoadipoyl-C6-AMP -> ATP + L-2-Aminoadipate  (cytosol)
   Genes: NC_017080_1_1054003_1055451

Subsystem: L-lysine degradation XI (mammalian)